One subsystem of Path2Models BMID000000141260, a genome-scale metabolic model of Methylocella silvestris (strain BL2 / DSM 15510 / NCIMB 13906): 27 reactions and 31 genes.
The model assigns no subsystems; reactions are grouped by the KEGG pathway of their KEGG reaction, so a group may be only a fragment of its pathway. Arrows are two-way because the pipeline did not curate directions.

1. alpha-D-Glucose 6-phosphate ketol-isomerase, EC 5.3.1.9
   beta-D-fructofuranose 6-phosphate(2-) ⇌ alpha-D-glucose 6-phosphate(2-)  (intracellular)
   Genes: Msil_1859 or MetaCyc_GCND_1893_MONOMER

2. alpha-D-Glucose 1-phosphate 1,6-phosphomutase, EC 5.4.2.10, 5.4.2.2, 5.4.2.5, 5.4.2.6, 5.4.2.8
   alpha-D-glucose 6-phosphate(2-) ⇌ alpha-D-glucose 1-phosphate(2-)  (intracellular)
   Genes: Msil_0212 or Msil_2810 or MetaCyc_GCND_215_MONOMER or MetaCyc_GCND_2854_MONOMER

3. UTP:alpha-D-glucose-1-phosphate uridylyltransferase, EC 2.7.7.9
   H(+) + diphosphate(3-) + UDP-D-glucose(2-) ⇌ H(+) + UTP (3-) + alpha-D-glucose 1-phosphate(2-)  (intracellular)
   Genes: Msil_3697 or MetaCyc_GCND_3752_MONOMER

4. UDP-glucose glucophosphohydrolase, EC 3.6.1.45, 3.6.1.8, 3.6.1.9
   H2O + UDP-D-glucose(2-) ⇌ 2 H(+) + UMP(2-) + alpha-D-glucose 1-phosphate(2-)  (intracellular)
   Genes: Msil_0537

5. ATP:alpha-D-glucose-1-phosphate adenylyltransferase, EC 2.7.7.27
   H(+) + ATP + alpha-D-glucose 1-phosphate(2-) ⇌ diphosphate(3-) + ADP-D-glucose  (intracellular)
   Genes: Msil_0214 or MetaCyc_GCND_217_MONOMER

6. ADP-glucose:1,4-alpha-D-glucan 4-alpha-D-glucosyltransferase, EC 2.4.1.21
   linear maltodextrin + ADP ⇌ ADP-D-glucose + linear maltodextrin  (intracellular)
   Genes: Msil_0213

7. 1,4-alpha-D-Glucan:1,4-alpha-D-glucan 6-alpha-D-(1,4-alpha-D-glucano)-transferase, EC 2.4.1.18
   linear maltodextrin ⇌ starch  (intracellular)
   Genes: Msil_0215

8. 1,4-alpha-D-Glucan glucanohydrolase, EC 3.2.1.1
   starch ⇌ starch + H2O  (intracellular)
   Genes: Msil_3921

9. 1,4-alpha-D-Glucan glucohydrolase, EC 3.2.1.10, 3.2.1.3
   starch + H2O ⇌ starch + alpha-D-glucose  (intracellular)
   Genes: Msil_0405

10. 1,4-alpha-D-Glucan:orthophosphate alpha-D-glucosyltransferase, EC 2.4.1.1
   linear maltodextrin + alpha-D-glucose 1-phosphate(2-) ⇌ starch + phosphate  (intracellular)
   Genes: Msil_0216

11. R09995
   alpha,alpha-trehalose ⇌ starch  (intracellular)
   Genes: Msil_0211 or Msil_3378 or Msil_3793

12. ATP:alpha-D-glucose 6-phosphotransferase, EC 2.7.1.1, 2.7.1.2
   H(+) + alpha-D-glucose 6-phosphate(2-) + ADP ⇌ ATP + alpha-D-glucose  (intracellular)
   Genes: Msil_0161

13. sucrose alpha-glucohydrolase, EC 3.2.1.20, 3.2.1.21, 3.2.1.22, 3.2.1.26, 3.2.1.48
   sucrose + H2O ⇌ beta-D-fructofuranose + alpha-D-glucose  (intracellular)
   Genes: Msil_0226

14. D-Glucoside glucohydrolase, EC 3.2.1.21
   H2O + D-glucoside ⇌ a primary alcohol + alpha-D-glucose  (intracellular)
   Genes: Msil_0408

15. maltose glucohydrolase, EC 3.2.1.20
   maltose + H2O ⇌ 2 alpha-D-glucose  (intracellular)
   Genes: Msil_0226

16. alpha-D-Glucose 6-phosphate phosphohydrolase, EC 3.1.3.9
   H2O + alpha-D-glucose 6-phosphate(2-) ⇌ phosphate + alpha-D-glucose  (intracellular)
   Genes: Msil_0161

17. ATP:D-fructose 6-phosphotransferase, EC 2.7.1.1, 2.7.1.4
   H(+) + ADP + beta-D-fructofuranose 6-phosphate(2-) ⇌ beta-D-fructofuranose + ATP  (intracellular)
   Genes: Msil_0618

18. 1,4-alpha-D-Glucan:1,4-alpha-D-glucan 4-alpha-D-glycosyltransferase, EC 2.4.1.25
   maltose ⇌ D-glucopyranose + linear maltodextrin  (intracellular)
   Genes: Msil_0226

19. ADP-glucose: D-glucose 1-alpha-D-glucosyltransferase, EC 2.4.1.245
   H(+) + alpha,alpha-trehalose + ADP ⇌ D-glucopyranose + ADP-D-glucose  (intracellular)
   Genes: MetaCyc_GCND_3977_MONOMER

20. UDPglucose:D-glucose-6-phosphate 1-alpha-D-glucosyltransferase, EC 2.4.1.15
   H(+) + UDP + alpha,alpha-trehalose 6-phosphate(2-) ⇌ alpha-D-glucose 6-phosphate(2-) + UDP-D-glucose(2-)  (intracellular)
   Genes: Msil_3920 or MetaCyc_GCND_3976_MONOMER

21. UDP-glucose:NAD+ 6-oxidoreductase, EC 1.1.1.22
   H2O + UDP-D-glucose(2-) + 2 NAD(+) ⇌ 3 H(+) + 2 NADH(2-) + UDP-alpha-D-glucuronate(3-)  (intracellular)
   Genes: Msil_2329 or MetaCyc_GCND_2373_MONOMER

22. UDP-glucuronate 4-epimerase, EC 5.1.3.6
   UDP-alpha-D-galacturonate ⇌ UDP-alpha-D-glucuronate(3-)  (intracellular)
   Genes: Msil_1168

23. cellobiose glucohydrolase, EC 3.2.1.21
   H2O + cellobiose ⇌ 2 beta-D-glucose  (intracellular)
   Genes: Msil_0408

24. 1,4-beta-D-Glucan glucohydrolase, EC 3.2.1.21
   H2O + Cellulose ⇌ beta-D-glucose + Cellulose  (intracellular)
   Genes: Msil_0408

25. Trehalose-6-phosphate phosphohydrolase, EC 3.1.3.12
   H2O + alpha,alpha-trehalose 6-phosphate(2-) ⇌ alpha,alpha-trehalose + phosphate  (intracellular)
   Genes: Msil_0200 or MetaCyc_GCND_203_MONOMER

26. Maltose alpha-D-glucosylmutase, EC 5.4.99.16, 5.4.99.6
   alpha,alpha-trehalose ⇌ maltose  (intracellular)
   Genes: Msil_3921

27. beta-D-Glucose 1-phosphate 1,6-phosphomutase, EC 5.4.2.6
   beta-D-glucose 1-phosphate(2-) ⇌ beta-D-glucose 6-phosphate(2-)  (intracellular)

Genes: Msil_1859, MetaCyc_GCND_1893_MONOMER, Msil_0212, Msil_2810, MetaCyc_GCND_215_MONOMER, MetaCyc_GCND_2854_MONOMER, Msil_0161, Msil_3697, MetaCyc_GCND_3752_MONOMER, Msil_2329, MetaCyc_GCND_2373_MONOMER, Msil_0618, Msil_0537, Msil_0408, Msil_0226, Msil_1168, Msil_3920, MetaCyc_GCND_3976_MONOMER, Msil_0214, MetaCyc_GCND_217_MONOMER, Msil_0215, Msil_0200, MetaCyc_GCND_203_MONOMER, Msil_3921, Msil_0405, Msil_0216, Msil_0213, Msil_0211, Msil_3378, Msil_3793, MetaCyc_GCND_3977_MONOMER

Subsystem: Starch and sucrose metabolism